One subsystem of Path2Models BMID000000141778, a genome-scale metabolic model of Desulfurobacterium thermolithotrophum (strain DSM 11699 / BSA): 7 reactions and 17 genes.
The model assigns no subsystems; reactions are grouped by the KEGG pathway of their KEGG reaction, so a group may be only a fragment of its pathway. Arrows are two-way because the pipeline did not curate directions.

reaction | equation | compartment | EC | gene rule | PMID
Succinate:ubiquinone oxidoreductase | succinate(2-) + Ubiquinone ⇌ Ubiquinol + fumarate(2-) | intracellular | 1.3.5.1 | Dester_0443 or Dester_0445 or Dester_0446 | -
butanal:NADP+ oxidoreductase (CoA-acylating) | H(+) + butanoyl-CoA + NADPH ⇌ butanal + CoA + NADP(+) | intracellular | 1.2.1.10, 1.2.1.57 | - | -
R03545 | H(+) + butanal + NADPH ⇌ butan-1-ol + NADP(+) | intracellular | 1.1.1.- | - | -
R03544 | H(+) + NADH(2-) + butanal ⇌ butan-1-ol + NAD(+) | intracellular | 1.1.1.- | - | -
pyruvate:ferredoxin 2-oxidoreductase (CoA-acetylating) | H(+) + CO(2) + reduced ferredoxin + acetyl-CoA(4-) ⇌ CoA + oxidized ferredoxin + pyruvate | intracellular | 1.2.7.-, 1.2.7.1 | Dester_1070 or Dester_1071 or Dester_1072 or Dester_1073 or MetaCyc_GHGF_170_MONOMER or MetaCyc_GHGF_380_MONOMER or MetaCyc_GHGF_1104_MONOMER or MetaCyc_GHGF_1102_MONOMER or MetaCyc_GHGF_1103_MONOMER or MetaCyc_GHGF_1105_MONOMER | -
pyruvate:pyruvate acetaldehydetransferase (decarboxylating) | H(+) + 2 pyruvate ⇌ CO(2) + 2-acetyllactate | intracellular | 2.2.1.6, 4.1.3.18 | Dester_0608 or Dester_0609 or MetaCyc_GHGF_631_MONOMER or MetaCyc_GHGF_632_MONOMER | -
Acetyl-CoA:formate C-acetyltransferase | CoA + pyruvate ⇌ acetyl-CoA(4-) + formate | intracellular | 1.97.1.4, 2.3.1.54 | Dester_1070 or Dester_1071 or Dester_1072 or Dester_1073 | -

Subsystem: Butanoate metabolism